Unassigned in Cutibacterium acnes TypeIA2 P acn31
Subsystem of AGORA2 Cutibacterium acnes TypeIA2 P acn31, a genome-scale metabolic model of Cutibacterium acnes TypeIA2 P acn31, version 2.01. It holds 5 reactions and 25 genes.

- ATP + proton + Propionate -> Propinol adenylate + Diphosphate in the cytosol. Propanoate:CoA ligase (AMP-forming) irreversible, encoded by TIA2EST36_RS04510 or TIA2EST36_RS12120 or TIA2EST36_RS04515.
- Propinol adenylate + Coenzyme A <-> AMP + proton + Propanoyl-CoA in the cytosol. Propinol Adenylate:Coa Ligase (AMP-Forming) Ec:6.2.1.17 Ec:6.2.1.1, encoded by TIA2EST36_RS04515 or TIA2EST36_RS04510 or TIA2EST36_RS12120.
- ATP + D-glycerate -> 3-Phospho-D-glycerate + ADP + proton in the cytosol. ATP:(R)-Glycerate 3-Phosphotransferase Ec:2.7.1.31, encoded by (TIA2EST36_RS11890 or TIA2EST36_RS04260 or TIA2EST36_RS04320 or TIA2EST36_RS06475 or TIA2EST36_RS06670 or TIA2EST36_RS01245 or TIA2EST36_RS00870 or WP_073842130.1 or TIA2EST36_RS00215 or TIA2EST36_RS12825 or TIA2EST36_RS12200 or TIA2EST36_RS11755 or TIA2EST36_RS12195 or TIA2EST36_RS04620 or TIA2EST36_RS11365 or TIA2EST36_RS04310 or TIA2EST36_RS08215 or TIA2EST36_RS06135 or TIA2EST36_RS12265) or (WP_002524933.1 or TIA2EST36_RS06085).
- Isocitrate + Nicotinamide adenine dinucleotide phosphate <-> oxalatosuccinate(3-) + proton + Nicotinamide adenine dinucleotide phosphate - reduced in the cytosol. Isocitrate:NADP+ Oxidoreductase (Decarboxylating) Ec:1.1.1.42, encoded by TIA2EST36_RS08585.
- oxalatosuccinate(3-) + proton -> 2-Oxoglutarate + Carbon dioxide in the cytosol. Oxalosuccinate:NADP+ Oxidoreductase (Decarboxylating) Ec:1.1.1.42, encoded by TIA2EST36_RS08585.

Genes: TIA2EST36_RS08585, TIA2EST36_RS04515, TIA2EST36_RS04510, TIA2EST36_RS12120, TIA2EST36_RS11890, TIA2EST36_RS04260, TIA2EST36_RS04320, TIA2EST36_RS06475, TIA2EST36_RS06670, TIA2EST36_RS01245, TIA2EST36_RS00870, WP_073842130.1, TIA2EST36_RS00215, TIA2EST36_RS12825, TIA2EST36_RS12200, TIA2EST36_RS11755, TIA2EST36_RS12195, TIA2EST36_RS04620, TIA2EST36_RS11365, TIA2EST36_RS04310, TIA2EST36_RS08215, TIA2EST36_RS06135, TIA2EST36_RS12265, WP_002524933.1, TIA2EST36_RS06085